Pathway: D-Amino acid metabolism - Candidatus Arthromitus sp. SFB-mouse-Japan
KEGG pathway asf00470
Organism: Candidatus Arthromitus sp. SFB-mouse-Japan (Prokaryotes > Bacteria > Clostridia > Neoarthromitus)
Genes are placed on KEGG's reference pathway by orthology. The organism may not use every step.
Class: Metabolism > Metabolism of other amino acids

## Reactions
* L-Alanine <=> D-Alanine (R00401, EC 5.1.1.1). Catalysed by alanine racemase: SFBM_0063, SFBM_0218.
* D-Alanine => D-Alanyl-D-alanine. ATP + 2 D-Alanine <=> ADP + Orthophosphate + D-Alanyl-D-alanine (R01150, EC 6.3.2.4). Catalysed by D-alanine-D-alanine ligase: SFBM_1306.
* D-Glutamate => UDP-N-acetylmuramoyl-L-alanyl-D-glutamate. ATP + UDP-N-acetylmuramoyl-L-alanine + D-Glutamate <=> ADP + Orthophosphate + UDP-N-acetylmuramoyl-L-alanyl-D-glutamate (R02783, EC 6.3.2.9). Catalysed by UDP-N-acetylmuramoylalanine--D-glutamate ligase: SFBM_1428.
* L-Glutamate <=> D-Glutamate (R00260, EC 5.1.1.3). Catalysed by glutamate racemase: SFBM_1472.
* LL-2,6-Diaminoheptanedioate <=> meso-2,6-Diaminoheptanedioate (R02735, EC 5.1.1.7). Catalysed by diaminopimelate epimerase: SFBM_0220.
* meso-2,6-Diaminoheptanedioate => L-Lysine. meso-2,6-Diaminoheptanedioate <=> L-Lysine + CO2 (R00451, EC 4.1.1.20). Catalysed by diaminopimelate decarboxylase: SFBM_0154.
